Pathway: Metabolic pathways - Candidatus Kinetoplastidibacterium stringomonadis (part 2 of 3)
KEGG pathway kon01100
Organism: Candidatus Kinetoplastidibacterium stringomonadis (Prokaryotes > Bacteria > Betaproteobacteria > Kinetoplastidibacterium)
The steps and any description are KEGG's general ones. This genome's genes are matched to them by orthology.

[Tyrosine biosynthesis, chorismate => HPP => tyrosine (module M00025, complete in this genome)]
2. Prephenate <=> 3-(4-Hydroxyphenyl)pyruvate. Prephenate + NAD+ <=> 3-(4-Hydroxyphenyl)pyruvate + CO2 + NADH + H+ (R01728, EC 1.3.1.12). Catalysed by prephenate dehydrogenase: CONE_0670.
3. 3-(4-Hydroxyphenyl)pyruvate <=> L-Tyrosine. L-Tyrosine + 2-Oxoglutarate <=> 3-(4-Hydroxyphenyl)pyruvate + L-Glutamate (R00734, EC 2.6.1.57, 2.6.1.9). Catalysed by histidinol-phosphate aminotransferase: CONE_0226, CONE_0671; aromatic-amino-acid transaminase: CONE_0466.

[Glutathione biosynthesis, glutamate => glutathione (module M00118, complete in this genome)]
1. L-Glutamate <=> gamma-L-Glutamyl-L-cysteine. ATP + L-Glutamate + L-Cysteine <=> ADP + Orthophosphate + gamma-L-Glutamyl-L-cysteine (R00894, EC 6.3.2.2). Catalysed by glutamate---cysteine ligase: CONE_0270.
2. gamma-L-Glutamyl-L-cysteine <=> Glutathione. ATP + gamma-L-Glutamyl-L-cysteine + Glycine <=> ADP + Orthophosphate + Glutathione (R00497, EC 6.3.2.3). Catalysed by glutathione synthase: CONE_0444.

[Tetrahydrofolate biosynthesis, GTP => THF (module M00126, partly present)]
1. GTP <=> Formamidopyrimidine nucleoside triphosphate. GTP + H2O <=> Formamidopyrimidine nucleoside triphosphate (R00428, EC 3.5.4.16). Catalysed by GTP cyclohydrolase IB: CONE_0608.
2. Formamidopyrimidine nucleoside triphosphate <=> 2,5-Diaminopyrimidine nucleoside triphosphate. Formamidopyrimidine nucleoside triphosphate + H2O <=> 2,5-Diaminopyrimidine nucleoside triphosphate + Formate (R05046, EC 3.5.4.16). Catalysed by GTP cyclohydrolase IB: CONE_0608.
3. 2,5-Diaminopyrimidine nucleoside triphosphate <=> 2,5-Diamino-6-(5'-triphosphoryl-3',4'-trihydroxy-2'-oxopentyl)-amino-4-oxopyrimidine (R05048, EC 3.5.4.16). Catalysed by GTP cyclohydrolase IB: CONE_0608.
4. 2,5-Diamino-6-(5'-triphosphoryl-3',4'-trihydroxy-2'-oxopentyl)-amino-4-oxopyrimidine <=> 7,8-Dihydroneopterin 3'-triphosphate. 7,8-Dihydroneopterin 3'-triphosphate + H2O <=> 2,5-Diamino-6-(5'-triphosphoryl-3',4'-trihydroxy-2'-oxopentyl)-amino-4-oxopyrimidine (R04639, EC 3.5.4.16). Catalysed by GTP cyclohydrolase IB: CONE_0608.
5. 7,8-Dihydroneopterin 3'-triphosphate <=> Dihydroneopterin phosphate. Reaction R04638. No gene is listed for this step.
6. Dihydroneopterin phosphate <=> 7,8-Dihydroneopterin. Reaction R04621. No gene is listed for this step.
7. 7,8-Dihydroneopterin <=> 6-(Hydroxymethyl)-7,8-dihydropterin. 7,8-Dihydroneopterin <=> Glycolaldehyde + 6-(Hydroxymethyl)-7,8-dihydropterin (R03504, EC 4.1.2.25). Catalysed by 7,8-dihydroneopterin aldolase/epimerase/oxygenase: CONE_0256.
8. 6-(Hydroxymethyl)-7,8-dihydropterin <=> 6-Hydroxymethyl-7,8-dihydropterin diphosphate. ATP + 6-(Hydroxymethyl)-7,8-dihydropterin <=> AMP + 6-Hydroxymethyl-7,8-dihydropterin diphosphate (R03503, EC 2.7.6.3). Catalysed by 2-amino-4-hydroxy-6-hydroxymethyldihydropteridine diphosphokinase: CONE_0827.
9. From the product of step 7: 6-(Hydroxymethyl)-7,8-dihydropterin <=> Dihydropteroate. 6-(Hydroxymethyl)-7,8-dihydropterin + 4-Aminobenzoate <=> Dihydropteroate + H2O (R03066, EC 2.5.1.15). Catalysed by dihydropteroate synthase: CONE_0369.
10. From the product of step 8: 6-Hydroxymethyl-7,8-dihydropterin diphosphate <=> Dihydropteroate. 6-Hydroxymethyl-7,8-dihydropterin diphosphate + 4-Aminobenzoate <=> Diphosphate + Dihydropteroate (R03067, EC 2.5.1.15). Catalysed by dihydropteroate synthase: CONE_0369.
11. Dihydropteroate <=> Dihydrofolate. ATP + Dihydropteroate + L-Glutamate <=> ADP + Orthophosphate + Dihydrofolate (R02237, EC 6.3.2.12, 6.3.2.17). Catalysed by dihydrofolate synthase / folylpolyglutamate synthase: CONE_0542.
12. Dihydrofolate <=> Tetrahydrofolate. Tetrahydrofolate + NAD+ <=> Dihydrofolate + NADH + H+ (R00936, EC 1.5.1.3). Catalysed by dihydrofolate reductase: CONE_0304. Alternatively: Tetrahydrofolate + NADP+ <=> Dihydrofolate + NADPH + H+ (R00939, EC 1.5.1.3). Catalysed by dihydrofolate reductase: CONE_0304.

[Reductive pentose phosphate cycle (Calvin cycle) (module M00165, partly present)]
1. CO2 + D-Ribulose 1,5-bisphosphate <=> 3-Phospho-D-glycerate. Reaction R00024. No gene is listed for this step.
2. 3-Phospho-D-glycerate <=> 3-Phospho-D-glyceroyl phosphate. ATP + 3-Phospho-D-glycerate <=> ADP + 3-Phospho-D-glyceroyl phosphate (R01512, EC 2.7.2.3). Catalysed by phosphoglycerate kinase: CONE_0345.
3. 3-Phospho-D-glyceroyl phosphate <=> D-Glyceraldehyde 3-phosphate. D-Glyceraldehyde 3-phosphate + Orthophosphate + NAD+ <=> 3-Phospho-D-glyceroyl phosphate + NADH + H+ (R01061, EC 1.2.1.12). Catalysed by glyceraldehyde 3-phosphate dehydrogenase (phosphorylating): CONE_0344.
4. D-Glyceraldehyde 3-phosphate <=> Glycerone phosphate (R01015, EC 5.3.1.1). Catalysed by triosephosphate isomerase (TIM): CONE_0766.
5. D-Glyceraldehyde 3-phosphate + Glycerone phosphate <=> D-Fructose 1,6-bisphosphate. D-Fructose 1,6-bisphosphate <=> Glycerone phosphate + D-Glyceraldehyde 3-phosphate (R01068, EC 4.1.2.13). Catalysed by fructose-bisphosphate aldolase, class II: CONE_0348.
6. D-Fructose 1,6-bisphosphate <=> D-Fructose 6-phosphate. D-Fructose 1,6-bisphosphate + H2O <=> D-Fructose 6-phosphate + Orthophosphate (R00762, EC 3.1.3.11). Catalysed by fructose-1,6-bisphosphatase I: CONE_0598.
7. D-Fructose 6-phosphate + D-Glyceraldehyde 3-phosphate <=> D-Erythrose 4-phosphate + D-Xylulose 5-phosphate. Reaction R01067 (CONE_0343), as in step 1 of module M00007.
8. D-Erythrose 4-phosphate + Glycerone phosphate <=> Sedoheptulose 1,7-bisphosphate. Sedoheptulose 1,7-bisphosphate <=> Glycerone phosphate + D-Erythrose 4-phosphate (R01829, EC 4.1.2.13). Catalysed by fructose-bisphosphate aldolase, class II: CONE_0348.
9. From the product of step 7: D-Erythrose 4-phosphate + D-Fructose 6-phosphate <=> Sedoheptulose 7-phosphate + D-Glyceraldehyde 3-phosphate. Reaction R08575 (CONE_0362), as in step 2 of module M00007.
10. From the product of step 8: Sedoheptulose 1,7-bisphosphate <=> Sedoheptulose 7-phosphate. Reaction R01845. No gene is listed for this step.
11. Sedoheptulose 7-phosphate + D-Glyceraldehyde 3-phosphate <=> D-Ribose 5-phosphate + D-Xylulose 5-phosphate. Reaction R01641 (CONE_0343), as in step 3 of module M00007.
12. D-Ribose 5-phosphate <=> D-Ribulose 5-phosphate. Reaction R01056 (CONE_0409), as in step 5 of module M00007.
13. From the product of step 11: D-Xylulose 5-phosphate <=> D-Ribulose 5-phosphate. Reaction R01529 (CONE_0253), as in step 4 of module M00007.
14. D-Ribulose 5-phosphate <=> D-Ribulose 1,5-bisphosphate. Reaction R01523. No gene is listed for this step.

[Valine/isoleucine biosynthesis, pyruvate => valine / 2-oxobutanoate => isoleucine (module M00019, partly present)]
1. Pyruvate <=> (S)-2-Acetolactate. (S)-2-Acetolactate + CO2 <=> 2 Pyruvate (R00226, EC 2.2.1.6). Catalysed by acetolactate synthase I/II/III large subunit: CONE_0772; acetolactate synthase I/III small subunit: CONE_0771.
2. (S)-2-Acetolactate <=> 3-Hydroxy-3-methyl-2-oxobutanoic acid (R05071, EC 1.1.1.86). Catalysed by ketol-acid reductoisomerase: CONE_0770.
3. 3-Hydroxy-3-methyl-2-oxobutanoic acid => (R)-2,3-Dihydroxy-3-methylbutanoate. (R)-2,3-Dihydroxy-3-methylbutanoate + NADP+ <=> 3-Hydroxy-3-methyl-2-oxobutanoic acid + NADPH + H+ (R04440, EC 1.1.1.86). Catalysed by ketol-acid reductoisomerase: CONE_0770.
Alternative to steps 2-3: (S)-2-Acetolactate => (R)-2,3-Dihydroxy-3-methylbutanoate. (R)-2,3-Dihydroxy-3-methylbutanoate + NADP+ <=> (S)-2-Acetolactate + NADPH + H+ (R04439, EC 1.1.1.86). Catalysed by ketol-acid reductoisomerase: CONE_0770.
4. (R)-2,3-Dihydroxy-3-methylbutanoate <=> 3-Methyl-2-oxobutanoic acid. (R)-2,3-Dihydroxy-3-methylbutanoate <=> 3-Methyl-2-oxobutanoic acid + H2O (R04441, EC 4.2.1.9). Catalysed by dihydroxy-acid dehydratase: CONE_0291.
5. 3-Methyl-2-oxobutanoic acid <=> L-Valine. Reaction R01214. No gene is listed for this step.
6. New starting compound: 2-Oxobutanoate <=> (S)-2-Aceto-2-hydroxybutanoate. Pyruvate + 2-Oxobutanoate <=> (S)-2-Aceto-2-hydroxybutanoate + CO2 (R08648, EC 2.2.1.6). Catalysed by acetolactate synthase I/II/III large subunit: CONE_0772; acetolactate synthase I/III small subunit: CONE_0771.
7. (S)-2-Aceto-2-hydroxybutanoate <=> (R)-3-Hydroxy-3-methyl-2-oxopentanoate (R05069, EC 1.1.1.86). Catalysed by ketol-acid reductoisomerase: CONE_0770.
8. (R)-3-Hydroxy-3-methyl-2-oxopentanoate => (R)-2,3-Dihydroxy-3-methylpentanoate. (R)-2,3-Dihydroxy-3-methylpentanoate + NADP+ <=> (R)-3-Hydroxy-3-methyl-2-oxopentanoate + NADPH + H+ (R05068, EC 1.1.1.86). Catalysed by ketol-acid reductoisomerase: CONE_0770.
9. (R)-2,3-Dihydroxy-3-methylpentanoate <=> (S)-3-Methyl-2-oxopentanoic acid. (R)-2,3-Dihydroxy-3-methylpentanoate <=> (S)-3-Methyl-2-oxopentanoic acid + H2O (R05070, EC 4.2.1.9). Catalysed by dihydroxy-acid dehydratase: CONE_0291.
10. (S)-3-Methyl-2-oxopentanoic acid <=> L-Isoleucine. Reaction R02199. No gene is listed for this step.

[Pimeloyl-ACP biosynthesis, BioC-BioH pathway, malonyl-ACP => pimeloyl-ACP (module M00572, partly present)]
1. Malonyl-[acyl-carrier protein] <=> Malonyl-[acp] methyl ester. S-Adenosyl-L-methionine + Malonyl-[acyl-carrier protein] <=> S-Adenosyl-L-homocysteine + Malonyl-[acp] methyl ester (R09543, EC 2.1.1.197). Catalysed by malonyl-CoA O-methyltransferase: CONE_0070.
2. Malonyl-[acp] methyl ester <=> 3-Ketoglutaryl-[acp] methyl ester. Malonyl-[acp] methyl ester + Malonyl-[acyl-carrier protein] <=> 3-Ketoglutaryl-[acp] methyl ester + CO2 + Acyl-carrier protein (R10115, EC 2.3.1.179). Catalysed by 3-oxoacyl-[acyl-carrier-protein] synthase II: CONE_0706.
3. 3-Ketoglutaryl-[acp] methyl ester <=> 3-Hydroxyglutaryl-[acp] methyl ester. 3-Ketoglutaryl-[acp] methyl ester + NADPH + H+ <=> 3-Hydroxyglutaryl-[acp] methyl ester + NADP+ (R10116, EC 1.1.1.100). Catalysed by 3-oxoacyl-[acyl-carrier protein] reductase: CONE_0708.
4. 3-Hydroxyglutaryl-[acp] methyl ester <=> Enoylglutaryl-[acp] methyl ester. 3-Hydroxyglutaryl-[acp] methyl ester <=> Enoylglutaryl-[acp] methyl ester + H2O (R10117, EC 4.2.1.59). Catalysed by 3-hydroxyacyl-[acyl-carrier-protein] dehydratase: CONE_0561.
5. Enoylglutaryl-[acp] methyl ester <=> Glutaryl-[acp] methyl ester. Enoylglutaryl-[acp] methyl ester + NADPH + H+ <=> Glutaryl-[acp] methyl ester + NADP+ (R10118, EC 1.3.1.10). Catalysed by enoyl-[acyl-carrier protein] reductase I: CONE_0022.
6. Glutaryl-[acp] methyl ester <=> 3-Ketopimeloyl-[acp] methyl ester. Glutaryl-[acp] methyl ester + Malonyl-[acyl-carrier protein] <=> 3-Ketopimeloyl-[acp] methyl ester + CO2 + Acyl-carrier protein (R10119, EC 2.3.1.179). Catalysed by 3-oxoacyl-[acyl-carrier-protein] synthase II: CONE_0706.
7. 3-Ketopimeloyl-[acp] methyl ester <=> 3-Hydroxypimeloyl-[acp] methyl ester. 3-Ketopimeloyl-[acp] methyl ester + NADPH + H+ <=> 3-Hydroxypimeloyl-[acp] methyl ester + NADP+ (R10120, EC 1.1.1.100). Catalysed by 3-oxoacyl-[acyl-carrier protein] reductase: CONE_0708.
8. 3-Hydroxypimeloyl-[acp] methyl ester <=> Enoylpimeloyl-[acp] methyl ester. 3-Hydroxypimeloyl-[acp] methyl ester <=> Enoylpimeloyl-[acp] methyl ester + H2O (R10121, EC 4.2.1.59). Catalysed by 3-hydroxyacyl-[acyl-carrier-protein] dehydratase: CONE_0561.
9. Enoylpimeloyl-[acp] methyl ester <=> Pimeloyl-[acyl-carrier protein] methyl ester. Enoylpimeloyl-[acp] methyl ester + NADPH + H+ <=> Pimeloyl-[acyl-carrier protein] methyl ester + NADP+ (R10122, EC 1.3.1.10). Catalysed by enoyl-[acyl-carrier protein] reductase I: CONE_0022.
10. Pimeloyl-[acyl-carrier protein] methyl ester <=> Pimeloyl-[acyl-carrier protein]. Reaction R09725. No gene is listed for this step.

[Riboflavin biosynthesis, plants and bacteria, GTP => riboflavin/FMN/FAD (module M00125, partly present)]
1. GTP <=> 2,5-Diamino-6-(5-phospho-D-ribosylamino)pyrimidin-4(3H)-one. GTP + 4 H2O <=> Formate + 2,5-Diamino-6-(5-phospho-D-ribosylamino)pyrimidin-4(3H)-one + 2 Orthophosphate (R00425, EC 3.5.4.25). Catalysed by 3,4-dihydroxy 2-butanone 4-phosphate synthase / GTP cyclohydrolase II: CONE_0495.
2. 2,5-Diamino-6-(5-phospho-D-ribosylamino)pyrimidin-4(3H)-one <=> 5-Amino-6-(5'-phosphoribosylamino)uracil. 2,5-Diamino-6-(5-phospho-D-ribosylamino)pyrimidin-4(3H)-one + H2O <=> 5-Amino-6-(5'-phosphoribosylamino)uracil + Ammonia (R03459, EC 3.5.4.26). Catalysed by diaminohydroxyphosphoribosylaminopyrimidine deaminase / 5-amino-6-(5-phosphoribosylamino)uracil reductase: CONE_0027.
3. 5-Amino-6-(5'-phosphoribosylamino)uracil <=> 5-Amino-6-(5'-phospho-D-ribitylamino)uracil. 5-Amino-6-(5'-phospho-D-ribitylamino)uracil + NADP+ <=> 5-Amino-6-(5'-phosphoribosylamino)uracil + NADPH + H+ (R03458, EC 1.1.1.193). Catalysed by diaminohydroxyphosphoribosylaminopyrimidine deaminase / 5-amino-6-(5-phosphoribosylamino)uracil reductase: CONE_0027.
4. 5-Amino-6-(5'-phospho-D-ribitylamino)uracil <=> 5-Amino-6-(1-D-ribitylamino)uracil. Reaction R07280. No gene is listed for this step.
5. New starting compound: D-Ribulose 5-phosphate <=> L-3,4-Dihydroxybutan-2-one 4-phosphate. D-Ribulose 5-phosphate <=> L-3,4-Dihydroxybutan-2-one 4-phosphate + Formate (R07281, EC 4.1.99.12). Catalysed by 3,4-dihydroxy 2-butanone 4-phosphate synthase / GTP cyclohydrolase II: CONE_0495.
6. 5-Amino-6-(1-D-ribitylamino)uracil + L-3,4-Dihydroxybutan-2-one 4-phosphate <=> 6,7-Dimethyl-8-(D-ribityl)lumazine. 5-Amino-6-(1-D-ribitylamino)uracil + L-3,4-Dihydroxybutan-2-one 4-phosphate <=> 6,7-Dimethyl-8-(D-ribityl)lumazine + 2 H2O + Orthophosphate (R04457, EC 2.5.1.78). Catalysed by 6,7-dimethyl-8-ribityllumazine synthase: CONE_0496.
7. 6,7-Dimethyl-8-(D-ribityl)lumazine <=> Riboflavin. 2 6,7-Dimethyl-8-(D-ribityl)lumazine <=> Riboflavin + 5-Amino-6-(1-D-ribitylamino)uracil (R00066, EC 2.5.1.9). Catalysed by riboflavin synthase: CONE_0026.
8. Riboflavin <=> FMN. ATP + Riboflavin <=> ADP + FMN (R00549, EC 2.7.1.26). Catalysed by riboflavin kinase / FMN adenylyltransferase: CONE_0450.
9. FMN <=> FAD. ATP + FMN <=> Diphosphate + FAD (R00161, EC 2.7.7.2). Catalysed by riboflavin kinase / FMN adenylyltransferase: CONE_0450.

[Ubiquinone biosynthesis, prokaryotes, chorismate (+ polyprenyl-PP) => ubiquinol (module M00117, partly present)]
1. Chorismate <=> 4-Hydroxybenzoate. Reaction R01302. No gene is listed for this step.
2. 4-Hydroxybenzoate + all-trans-Polyprenyl diphosphate <=> 4-Hydroxy-3-polyprenylbenzoate. all-trans-Polyprenyl diphosphate + 4-Hydroxybenzoate <=> 4-Hydroxy-3-polyprenylbenzoate + Diphosphate (R05000, EC 2.5.1.39). Catalysed by 4-hydroxybenzoate polyprenyltransferase: CONE_0132.
3. 4-Hydroxy-3-polyprenylbenzoate <=> 2-Polyprenylphenol. 2-Polyprenylphenol + CO2 <=> 4-Hydroxy-3-polyprenylbenzoate (R04985, EC 4.1.1.98). Catalysed by 4-hydroxy-3-polyprenylbenzoate decarboxylase: CONE_0341; flavin prenyltransferase: CONE_0287.
4. 2-Polyprenylphenol <=> 2-Polyprenyl-6-hydroxyphenol. 2-Polyprenylphenol + NADPH + H+ + Oxygen <=> 2-Polyprenyl-6-hydroxyphenol + NADP+ + H2O (R08768, EC 1.14.13.240). Catalysed by 2-polyprenylphenol 6-hydroxylase: CONE_0255.
5. 2-Polyprenyl-6-hydroxyphenol <=> 2-Polyprenyl-6-methoxyphenol. 2-Polyprenyl-6-hydroxyphenol + S-Adenosyl-L-methionine <=> 2-Polyprenyl-6-methoxyphenol + S-Adenosyl-L-homocysteine (R08769, EC 2.1.1.222). Catalysed by 2-polyprenyl-6-hydroxyphenyl methylase / 3-demethylubiquinone-9 3-methyltransferase: CONE_0676.
6. 2-Polyprenyl-6-methoxyphenol <=> 2-Methoxy-6-all-trans-polyprenyl-1,4-benzoquinol. 2-Polyprenyl-6-methoxyphenol + Oxygen <=> 2-Methoxy-6-all-trans-polyprenyl-1,4-benzoquinol + H2O (R12658, EC 1.14.13.-). Catalysed by 2-octaprenyl-6-methoxyphenol hydroxylase: CONE_0799.
7. 2-Methoxy-6-all-trans-polyprenyl-1,4-benzoquinol <=> 5-Methoxy-2-methyl-3-(all-trans-polyprenyl)benzene-1,4-diol. S-Adenosyl-L-methionine + 2-Methoxy-6-all-trans-polyprenyl-1,4-benzoquinol <=> S-Adenosyl-L-homocysteine + 5-Methoxy-2-methyl-3-(all-trans-polyprenyl)benzene-1,4-diol (R09737, EC 2.1.1.201). Catalysed by demethylmenaquinone methyltransferase / 2-methoxy-6-polyprenyl-1,4-benzoquinol methylase: CONE_0271.
8. 5-Methoxy-2-methyl-3-(all-trans-polyprenyl)benzene-1,4-diol <=> 3-Demethylubiquinol. 5-Methoxy-2-methyl-3-(all-trans-polyprenyl)benzene-1,4-diol + Reduced acceptor + Oxygen <=> 3-Demethylubiquinol + Acceptor + H2O (R12067, EC 1.14.99.60). Catalysed by 3-demethoxyubiquinol 3-hydroxylase: CONE_0306.
9. 3-Demethylubiquinol <=> Ubiquinol. S-Adenosyl-L-methionine + 3-Demethylubiquinol <=> S-Adenosyl-L-homocysteine + Ubiquinol (R12657, EC 2.1.1.64). Catalysed by 2-polyprenyl-6-hydroxyphenyl methylase / 3-demethylubiquinone-9 3-methyltransferase: CONE_0676.

[Heme biosynthesis, plants and bacteria, glutamate => heme (module M00121, partly present)]
1. L-Glutamate <=> L-Glutamyl-tRNA(Glu). tRNA(Glu) + L-Glutamate + ATP <=> L-Glutamyl-tRNA(Glu) + Diphosphate + AMP (R05578, EC 6.1.1.17). Catalysed by glutamyl-tRNA synthetase: CONE_0039.
2. L-Glutamyl-tRNA(Glu) <=> (S)-4-Amino-5-oxopentanoate. L-Glutamyl-tRNA(Glu) + NADPH + H+ <=> (S)-4-Amino-5-oxopentanoate + tRNA(Glu) + NADP+ (R04109, EC 1.2.1.70). Catalysed by glutamyl-tRNA reductase: CONE_0283.
3. (S)-4-Amino-5-oxopentanoate <=> 5-Aminolevulinate. 5-Aminolevulinate <=> (S)-4-Amino-5-oxopentanoate (R02272, EC 5.4.3.8). Catalysed by glutamate-1-semialdehyde 2,1-aminomutase: CONE_0055.
4. 5-Aminolevulinate <=> Porphobilinogen. 2 5-Aminolevulinate <=> Porphobilinogen + 2 H2O (R00036, EC 4.2.1.24). Catalysed by porphobilinogen synthase: CONE_0146.
5. Porphobilinogen <=> Hydroxymethylbilane. 4 Porphobilinogen + H2O <=> Hydroxymethylbilane + 4 Ammonia (R00084, EC 2.5.1.61). Catalysed by hydroxymethylbilane synthase: CONE_0427.
6. Hydroxymethylbilane <=> Uroporphyrinogen III. Hydroxymethylbilane <=> Uroporphyrinogen III + H2O (R03165, EC 4.2.1.75). Catalysed by uroporphyrinogen-III synthase: CONE_0428.
7. Uroporphyrinogen III <=> Coproporphyrinogen III. Uroporphyrinogen III <=> Coproporphyrinogen III + 4 CO2 (R03197, EC 4.1.1.37). Catalysed by uroporphyrinogen decarboxylase: CONE_0267.
8. Coproporphyrinogen III <=> Protoporphyrinogen IX. Reaction R03220 or R06895. No gene is listed for this step.
9. Protoporphyrinogen IX <=> Protoporphyrin. Reaction R03222 or R09489 or R12605. No gene is listed for this step.
10. Protoporphyrin <=> Heme. Protoporphyrin + Fe2+ <=> Heme + 2 H+ (R00310, EC 4.98.1.1). Catalysed by protoporphyrin/coproporphyrin ferrochelatase: CONE_0788.

[C5 isoprenoid biosynthesis, non-mevalonate pathway (module M00096, partly present)]
1. D-Glyceraldehyde 3-phosphate + Pyruvate <=> 1-Deoxy-D-xylulose 5-phosphate. Pyruvate + D-Glyceraldehyde 3-phosphate <=> 1-Deoxy-D-xylulose 5-phosphate + CO2 (R05636, EC 2.2.1.7). Catalysed by 1-deoxy-D-xylulose-5-phosphate synthase: CONE_0609.
2. 1-Deoxy-D-xylulose 5-phosphate <=> 2-C-Methyl-D-erythritol 4-phosphate. 2-C-Methyl-D-erythritol 4-phosphate + NADP+ <=> 1-Deoxy-D-xylulose 5-phosphate + NADPH + H+ (R05688, EC 1.1.1.267). Catalysed by 1-deoxy-D-xylulose-5-phosphate reductoisomerase: CONE_0557.
3. 2-C-Methyl-D-erythritol 4-phosphate <=> 4-(Cytidine 5'-diphospho)-2-C-methyl-D-erythritol. 2-C-Methyl-D-erythritol 4-phosphate + CTP <=> 4-(Cytidine 5'-diphospho)-2-C-methyl-D-erythritol + Diphosphate (R05633, EC 2.7.7.60). Catalysed by 2-C-methyl-D-erythritol 4-phosphate cytidylyltransferase: CONE_0743.
4. 4-(Cytidine 5'-diphospho)-2-C-methyl-D-erythritol <=> 2-Phospho-4-(cytidine 5'-diphospho)-2-C-methyl-D-erythritol. 4-(Cytidine 5'-diphospho)-2-C-methyl-D-erythritol + ATP <=> 2-Phospho-4-(cytidine 5'-diphospho)-2-C-methyl-D-erythritol + ADP (R05634, EC 2.7.1.148). Catalysed by 4-diphosphocytidyl-2-C-methyl-D-erythritol kinase: CONE_0311.
5. 2-Phospho-4-(cytidine 5'-diphospho)-2-C-methyl-D-erythritol <=> 2-C-Methyl-D-erythritol 2,4-cyclodiphosphate. 2-Phospho-4-(cytidine 5'-diphospho)-2-C-methyl-D-erythritol <=> 2-C-Methyl-D-erythritol 2,4-cyclodiphosphate + CMP (R05637, EC 4.6.1.12). Catalysed by 2-C-methyl-D-erythritol 2,4-cyclodiphosphate synthase: CONE_0742.
6. 2-C-Methyl-D-erythritol 2,4-cyclodiphosphate <=> 1-Hydroxy-2-methyl-2-butenyl 4-diphosphate. 2-C-Methyl-D-erythritol 2,4-cyclodiphosphate + 2 Reduced ferredoxin <=> 1-Hydroxy-2-methyl-2-butenyl 4-diphosphate + H2O + 2 Oxidized ferredoxin (R08689, EC 1.17.7.1). Catalysed by (E)-4-hydroxy-3-methylbut-2-enyl-diphosphate synthase: CONE_0627. Alternatively: 1-Hydroxy-2-methyl-2-butenyl 4-diphosphate + H2O + Oxidized flavodoxin <=> 2-C-Methyl-D-erythritol 2,4-cyclodiphosphate + Reduced flavodoxin (R10859, EC 1.17.7.3). Catalysed by (E)-4-hydroxy-3-methylbut-2-enyl-diphosphate synthase: CONE_0627.
7. 1-Hydroxy-2-methyl-2-butenyl 4-diphosphate <=> Isopentenyl diphosphate. 1-Hydroxy-2-methyl-2-butenyl 4-diphosphate + 2 Reduced ferredoxin + 2 H+ <=> Isopentenyl diphosphate + 2 Oxidized ferredoxin + H2O (R05884, EC 1.17.7.4). Catalysed by 4-hydroxy-3-methylbut-2-en-1-yl diphosphate reductase: CONE_0650.
8. Isopentenyl diphosphate <=> Dimethylallyl diphosphate. Reaction R01123. No gene is listed for this step.

[Gluconeogenesis, oxaloacetate => fructose-6P (module M00003, partly present)]
1. Oxaloacetate <=> Phosphoenolpyruvate. Reaction R00431 or R00726 or R00341. No gene is listed for this step.
2. Phosphoenolpyruvate <=> 2-Phospho-D-glycerate. 2-Phospho-D-glycerate <=> Phosphoenolpyruvate + H2O (R00658, EC 4.2.1.11). Catalysed by enolase 1/2/3: CONE_0685.
3. 2-Phospho-D-glycerate <=> 3-Phospho-D-glycerate (R01518, EC 5.4.2.11). Catalysed by 2,3-bisphosphoglycerate-dependent phosphoglycerate mutase: CONE_0065.
4. 3-Phospho-D-glycerate <=> 3-Phospho-D-glyceroyl phosphate. Reaction R01512 (CONE_0345), as in step 2 of module M00165.
5. 3-Phospho-D-glyceroyl phosphate <=> D-Glyceraldehyde 3-phosphate. Reaction R01061 (CONE_0344), as in step 3 of module M00165.
6. D-Glyceraldehyde 3-phosphate <=> Glycerone phosphate. Reaction R01015 (CONE_0766), as in step 4 of module M00165.
7. Glycerone phosphate + D-Glyceraldehyde 3-phosphate <=> D-Fructose 1,6-bisphosphate. Reaction R01068 (CONE_0348), as in step 5 of module M00165.
8. D-Fructose 1,6-bisphosphate <=> D-Fructose 6-phosphate. Reaction R00762 (CONE_0598), as in step 6 of module M00165.

[PreQ1 biosynthesis, GTP => 7-Aminomethyl-7-deazaguanine (module M00988, partly present)]
1. GTP <=> Formamidopyrimidine nucleoside triphosphate. Reaction R00428 (CONE_0608), as in step 1 of module M00126.
2. Formamidopyrimidine nucleoside triphosphate <=> 2,5-Diaminopyrimidine nucleoside triphosphate. Reaction R05046 (CONE_0608), as in step 2 of module M00126.
3. 2,5-Diaminopyrimidine nucleoside triphosphate <=> 2,5-Diamino-6-(5'-triphosphoryl-3',4'-trihydroxy-2'-oxopentyl)-amino-4-oxopyrimidine. Reaction R05048 (CONE_0608), as in step 3 of module M00126.
4. 2,5-Diamino-6-(5'-triphosphoryl-3',4'-trihydroxy-2'-oxopentyl)-amino-4-oxopyrimidine <=> 7,8-Dihydroneopterin 3'-triphosphate. Reaction R04639 (CONE_0608), as in step 4 of module M00126.
5. 7,8-Dihydroneopterin 3'-triphosphate <=> 6-Carboxy-5,6,7,8-tetrahydropterin. Reaction R09959. No gene is listed for this step.
6. 6-Carboxy-5,6,7,8-tetrahydropterin <=> 7-Carboxy-7-carbaguanine. 6-Carboxy-5,6,7,8-tetrahydropterin <=> 7-Carboxy-7-carbaguanine + Ammonia (R10002, EC 4.3.99.3). Catalysed by 7-carboxy-7-deazaguanine synthase: CONE_0479.
7. 7-Carboxy-7-carbaguanine <=> 7-Cyano-7-carbaguanine. 2 ATP + Ammonia + 7-Carboxy-7-carbaguanine <=> 2 AMP + 2 Diphosphate + 7-Cyano-7-carbaguanine (R09978, EC 6.3.4.20). Catalysed by 7-cyano-7-deazaguanine synthase: CONE_0290.
8. 7-Cyano-7-carbaguanine <=> 7-Aminomethyl-7-carbaguanine. 7-Aminomethyl-7-carbaguanine + 2 NADP+ <=> 7-Cyano-7-carbaguanine + 2 NADPH + 2 H+ (R07605, EC 1.7.1.13). Catalysed by 7-cyano-7-deazaguanine reductase: CONE_0399.

[De novo pyrimidine biosynthesis, glutamine (+ PRPP) => UMP (module M00051, partly present)]
1. L-Glutamine <=> Carbamoyl phosphate. 2 ATP + L-Glutamine + HCO3- + H2O <=> 2 ADP + Orthophosphate + L-Glutamate + Carbamoyl phosphate (R00575, EC 6.3.5.5). Catalysed by carbamoyl-phosphate synthase large subunit: CONE_0364; carbamoyl-phosphate synthase small subunit: CONE_0363.
2. Carbamoyl phosphate <=> N-Carbamoyl-L-aspartate. Carbamoyl phosphate + L-Aspartate <=> Orthophosphate + N-Carbamoyl-L-aspartate (R01397, EC 2.1.3.2). Catalysed by aspartate carbamoyltransferase catalytic subunit: CONE_0422.
3. N-Carbamoyl-L-aspartate <=> (S)-Dihydroorotate. (S)-Dihydroorotate + H2O <=> N-Carbamoyl-L-aspartate (R01993, EC 3.5.2.3). Catalysed by dihydroorotase: CONE_0845.
4. (S)-Dihydroorotate <=> Orotate. (S)-Dihydroorotate + Quinone <=> Orotate + Hydroquinone (R01868, EC 1.3.5.2). Catalysed by dihydroorotate dehydrogenase: CONE_0796.
5. Orotate + 5-Phospho-alpha-D-ribose 1-diphosphate <=> Orotidine 5'-phosphate. Orotidine 5'-phosphate + Diphosphate <=> Orotate + 5-Phospho-alpha-D-ribose 1-diphosphate (R01870, EC 2.4.2.10). Catalysed by orotate phosphoribosyltransferase: CONE_0102.
6. Orotidine 5'-phosphate <=> UMP. Orotidine 5'-phosphate <=> UMP + CO2 (R00965, EC 4.1.1.23). Catalysed by orotidine-5'-phosphate decarboxylase: CONE_0499.

[Pyridoxal phosphate biosynthesis, erythrose-4P => pyridoxal-P (module M00124, partly present)]
1. D-Erythrose 4-phosphate <=> 4-Phospho-D-erythronate. Reaction R01825. No gene is listed for this step.
2. 4-Phospho-D-erythronate <=> 2-Oxo-3-hydroxy-4-phosphobutanoate. Reaction R04210. No gene is listed for this step.
3. 2-Oxo-3-hydroxy-4-phosphobutanoate <=> O-Phospho-4-hydroxy-L-threonine. O-Phospho-4-hydroxy-L-threonine + 2-Oxoglutarate <=> 2-Oxo-3-hydroxy-4-phosphobutanoate + L-Glutamate (R05085, EC 2.6.1.52). Catalysed by phosphoserine aminotransferase: CONE_0673.
4. O-Phospho-4-hydroxy-L-threonine <=> 2-Amino-3-oxo-4-phosphonooxybutyrate. O-Phospho-4-hydroxy-L-threonine + NAD+ <=> 2-Amino-3-oxo-4-phosphonooxybutyrate + NADH + H+ (R05681, EC 1.1.1.262). Catalysed by 4-hydroxythreonine-4-phosphate dehydrogenase: CONE_0602.
5. 2-Amino-3-oxo-4-phosphonooxybutyrate <=> 3-Amino-2-oxopropyl phosphate. 2-Amino-3-oxo-4-phosphonooxybutyrate <=> 3-Amino-2-oxopropyl phosphate + CO2 (R07406, EC 1.1.1.262). Catalysed by 4-hydroxythreonine-4-phosphate dehydrogenase: CONE_0602.
6. 3-Amino-2-oxopropyl phosphate <=> Pyridoxine phosphate. 3-Amino-2-oxopropyl phosphate + 1-Deoxy-D-xylulose 5-phosphate <=> Pyridoxine phosphate + Orthophosphate + 2 H2O (R05838, EC 2.6.99.2). Catalysed by pyridoxine 5-phosphate synthase: CONE_0394.
7. Pyridoxine phosphate <=> Pyridoxal phosphate. Pyridoxine phosphate + Oxygen <=> Hydrogen peroxide + Pyridoxal phosphate (R00278, EC 1.4.3.5). Catalysed by pyridoxamine 5'-phosphate oxidase: CONE_0814.

[Threonine biosynthesis, aspartate => homoserine => threonine (module M00018, partly present)]
1. L-Aspartate <=> 4-Phospho-L-aspartate. Reaction R00480 (CONE_0384), as in step 1 of module M00016.
2. 4-Phospho-L-aspartate <=> L-Aspartate 4-semialdehyde. Reaction R02291 (CONE_0439), as in step 2 of module M00016.
3. L-Aspartate 4-semialdehyde <=> L-Homoserine. L-Homoserine + NAD+ <=> L-Aspartate 4-semialdehyde + NADH + H+ (R01773, EC 1.1.1.3). Catalysed by homoserine dehydrogenase: CONE_0599. Alternatively: L-Homoserine + NADP+ <=> L-Aspartate 4-semialdehyde + NADPH + H+ (R01775, EC 1.1.1.3). Catalysed by homoserine dehydrogenase: CONE_0599.
4. L-Homoserine <=> O-Phospho-L-homoserine. Reaction R01771. No gene is listed for this step.
5. O-Phospho-L-homoserine <=> L-Threonine. Reaction R01466. No gene is listed for this step.

[C1-unit interconversion, prokaryotes (module M00140, partly present)]
1. Tetrahydrofolate <=> 5,10-Methylenetetrahydrofolate. 5,10-Methylenetetrahydrofolate + Glycine + H2O <=> Tetrahydrofolate + L-Serine (R00945, EC 2.1.2.1). Catalysed by glycine hydroxymethyltransferase: CONE_0028.
2. 5,10-Methylenetetrahydrofolate <=> 5,10-Methenyltetrahydrofolate. 5,10-Methylenetetrahydrofolate + NADP+ <=> 5,10-Methenyltetrahydrofolate + NADPH (R01220, EC 1.5.1.5). Catalysed by methylenetetrahydrofolate dehydrogenase (NADP+) / methenyltetrahydrofolate cyclohydrolase: CONE_0524.
3. 5,10-Methenyltetrahydrofolate <=> 10-Formyltetrahydrofolate. 5,10-Methenyltetrahydrofolate + H2O <=> 10-Formyltetrahydrofolate + H+ (R01655, EC 3.5.4.9). Catalysed by methylenetetrahydrofolate dehydrogenase (NADP+) / methenyltetrahydrofolate cyclohydrolase: CONE_0524.
4. 10-Formyltetrahydrofolate <=> Tetrahydrofolate. Reaction R00943. No gene is listed for this step.

[Isoleucine biosynthesis, pyruvate => 2-oxobutanoate (module M00535, partly present)]
1. Pyruvate <=> (R)-2-Methylmalate. Reaction R07399. No gene is listed for this step.
2. (R)-2-Methylmalate <=> 2-Methylmaleate. (R)-2-Methylmalate <=> 2-Methylmaleate + H2O (R03896, EC 4.2.1.35). Catalysed by 3-isopropylmalate/(R)-2-methylmalate dehydratase large subunit: CONE_0436; 3-isopropylmalate/(R)-2-methylmalate dehydratase small subunit: CONE_0437.
3. 2-Methylmaleate <=> D-erythro-3-Methylmalate. 2-Methylmaleate + H2O <=> D-erythro-3-Methylmalate (R03898, EC 4.2.1.35). Catalysed by 3-isopropylmalate/(R)-2-methylmalate dehydratase large subunit: CONE_0436; 3-isopropylmalate/(R)-2-methylmalate dehydratase small subunit: CONE_0437.
4. D-erythro-3-Methylmalate <=> 2-Oxobutanoate. 2-Oxobutanoate + CO2 + NADH + H+ <=> D-erythro-3-Methylmalate + NAD+ (R00994, EC 1.1.1.85). Catalysed by 3-isopropylmalate dehydrogenase: CONE_0438.

[C10-C20 isoprenoid biosynthesis, bacteria (module M00364, partly present)]
1. Dimethylallyl diphosphate + Isopentenyl diphosphate <=> Geranyl diphosphate. Dimethylallyl diphosphate + Isopentenyl diphosphate <=> Diphosphate + Geranyl diphosphate (R01658, EC 2.5.1.1). Catalysed by farnesyl diphosphate synthase: CONE_0610.
2. Geranyl diphosphate + Isopentenyl diphosphate <=> trans,trans-Farnesyl diphosphate. Geranyl diphosphate + Isopentenyl diphosphate <=> Diphosphate + trans,trans-Farnesyl diphosphate (R02003, EC 2.5.1.10). Catalysed by farnesyl diphosphate synthase: CONE_0610.
3. trans,trans-Farnesyl diphosphate + Isopentenyl diphosphate <=> Geranylgeranyl diphosphate. Reaction R02061. No gene is listed for this step.

[C4-dicarboxylic acid cycle, NADP - malic enzyme type (module M00172, partly present)]
1. Phosphoenolpyruvate <=> Oxaloacetate. Orthophosphate + Oxaloacetate <=> H2O + Phosphoenolpyruvate + CO2 (R00345, EC 4.1.1.31). Catalysed by phosphoenolpyruvate carboxylase: CONE_0289.
2. Oxaloacetate <=> (S)-Malate. Reaction R00343. No gene is listed for this step.
3. (S)-Malate <=> Pyruvate + CO2. (S)-Malate + NADP+ <=> Pyruvate + CO2 + NADPH + H+ (R00216, EC 1.1.1.40). Catalysed by malate dehydrogenase (oxaloacetate-decarboxylating)(NADP+): CONE_0683.
4. Pyruvate <=> Phosphoenolpyruvate. Reaction R00206. No gene is listed for this step.

[Further reactions]
Pyruvate <=> Phosphoenolpyruvate. ATP + Pyruvate + H2O <=> AMP + Phosphoenolpyruvate + Orthophosphate (R00199, EC 2.7.9.2). Catalysed by pyruvate, water dikinase: CONE_0565.
Succinate <=> Succinyl-CoA. ATP + Succinate + CoA <=> ADP + Orthophosphate + Succinyl-CoA (R00405, EC 6.2.1.5). Catalysed by succinyl-CoA synthetase alpha subunit: CONE_0426; succinyl-CoA synthetase beta subunit: CONE_0425.
L-Methionine <=> S-Adenosyl-L-methionine. Orthophosphate + Diphosphate + S-Adenosyl-L-methionine <=> ATP + L-Methionine + H2O (R00177, EC 2.5.1.6). Catalysed by S-adenosylmethionine synthetase: CONE_0113.
4-Methylthio-2-oxobutanoic acid <=> L-Methionine. 4-Methylthio-2-oxobutanoic acid + L-Glutamate <=> L-Methionine + 2-Oxoglutarate (R07396, EC 2.6.1.57). Catalysed by aromatic-amino-acid transaminase: CONE_0466.
Uroporphyrinogen III <=> Precorrin 2. 2 S-Adenosyl-L-methionine + Uroporphyrinogen III <=> 2 S-Adenosyl-L-homocysteine + Precorrin 2 (R03194, EC 2.1.1.107). Catalysed by uroporphyrin-III C-methyltransferase: CONE_0429.
Geranylgeranyl diphosphate <=> Prephytoene diphosphate. 2 Geranylgeranyl diphosphate <=> Diphosphate + Prephytoene diphosphate (R02065, EC 2.5.1.32). Catalysed by 15-cis-phytoene synthase: CONE_0403.
Prephytoene diphosphate <=> 15-cis-Phytoene. Prephytoene diphosphate <=> Diphosphate + 15-cis-Phytoene (R04218, EC 2.5.1.32). Catalysed by 15-cis-phytoene synthase: CONE_0403.
trans-Anhydromevalonate 5-phosphate <=> Isopentenyl phosphate. trans-Anhydromevalonate 5-phosphate <=> Isopentenyl phosphate + CO2 (R12895, EC 4.1.1.126). Catalysed by flavin prenyltransferase: CONE_0287.
L-2-Aminoadipate <=> 2-Oxoadipate. L-2-Aminoadipate + 2-Oxoglutarate <=> 2-Oxoadipate + L-Glutamate (R01939, EC 2.6.1.39). Catalysed by 2-aminoadipate transaminase: CONE_0130.
KDO2-lipid IVA <=> Lauroyl-KDO2-lipid IV(A). Dodecanoyl-[acyl-carrier protein] + KDO2-lipid IVA <=> Lauroyl-KDO2-lipid IV(A) + Acyl-carrier protein (R05146, EC 2.3.1.241). Catalysed by Kdo2-lipid IVA lauroyltransferase/acyltransferase: CONE_0115.
Glyoxylate + L-Glutamate <=> 2-Oxoglutarate + Glycine. Glycine + 2-Oxoglutarate <=> Glyoxylate + L-Glutamate (R00372, EC 2.6.1.-). Catalysed by 2-aminoadipate transaminase: CONE_0130.
Glyoxylate <=> Glycine. L-Alanine + Glyoxylate <=> Pyruvate + Glycine (R00369, EC 2.6.1.-). Catalysed by 2-aminoadipate transaminase: CONE_0130.
Glycine <=> Ammonia. Glycine + Tetrahydrofolate + NAD+ <=> 5,10-Methylenetetrahydrofolate + Ammonia + CO2 + NADH + H+ (R01221, EC 1.4.1.27). Catalysed by dihydrolipoyl dehydrogenase: CONE_0528, CONE_0680.
Demethylmenaquinol <=> Menaquinol. Demethylmenaquinol + S-Adenosyl-L-methionine <=> Menaquinol + S-Adenosyl-L-homocysteine (R09736, EC 2.1.1.163). Catalysed by demethylmenaquinone methyltransferase / 2-methoxy-6-polyprenyl-1,4-benzoquinol methylase: CONE_0271.
